One subsystem of AGORA2 Streptococcus intermedius BA1, a genome-scale metabolic model of Streptococcus intermedius BA1, version 2.01: 8 reactions and 9 genes.

1. D-Glutamate hydro-lyase (cyclizing)
   D-Glutamate <=> 5-Oxo-D-proline + H2O  (cytosol)
   Genes: WP_009568406.1 or D593_RS03415

2. glutamate racemase, EC 5.1.1.3
   D-Glutamate <=> L-glutamate  (cytosol)
   Genes: 1248420.3.1373.peg
   MetaNetX MNXR31606

3. L-Alanine Transaminase, EC 2.6.1.2
   2-Oxoglutarate + L-alanine <=> L-glutamate + Pyruvate  (cytosol)
   Genes: 1248420.3.1448.peg
   Rhea 19456; KEGG R00258; MetaNetX MNXR95698

4. ATP:L-glutamate 1-phosphotransferase
   ATP + L-glutamate + H+ <=> ADP + L-Glutamyl 1-phosphate  (cytosol)
   Genes: WP_009569522.1 or D593_RS08305

5. Glutamine Synthetase, EC 6.3.1.2
   ATP + L-glutamate + Ammonium => ADP + L-glutamine + H+ + phosphate  (cytosol)
   Genes: 1248420.3.1659_18.peg
   Rhea 16172; KEGG R00253; MetaNetX MNXR100024

6. L-Glutamate:NADP+ oxidoreductase (transaminating), EC 1.4.1.13
   2 L-glutamate + NADP+ <=> 2-Oxoglutarate + L-glutamine + H+ + NADPH  (cytosol)
   Genes: unknown gene and D593_RS02380
   MetaNetX MNXR31609

7. glutamate dehydrogenase (NADP), EC 1.4.1.4
   L-glutamate + H2O + NADP+ <=> 2-Oxoglutarate + H+ + NADPH + Ammonium  (cytosol)
   Genes: 1248420.3.226_8.peg
   MetaNetX MNXR82980

8. 1-pyrroline-5-carboxylate dehydrogenase, EC 1.5.1.12
   1-Pyrroline-5-carboxylate + 2 H2O + NAD+ => L-glutamate + H+ + NADH  (cytosol)
   MetaNetX MNXR69619

Genes: 1248420.3.1448.peg, WP_009569522.1, D593_RS08305, 1248420.3.1659_18.peg, 1248420.3.226_8.peg, WP_009568406.1, D593_RS03415, D593_RS02380, 1248420.3.1373.peg

Subsystem: Glutamate metabolism